Purine and Pyrimidine Biosynthesis in Homo sapiens
Subsystem of RPMI_8226_Zielinski_2017_core (PhysiCelldFBA/dfba_sbml_models), a genome-scale metabolic model of Homo sapiens. It holds 14 reactions and 12 genes.
The model file names no subsystems; reactions are grouped by the subsystem or pathway that their identifiers have in BiGG, VMH, KEGG or MetaCyc, so a group may be only a fragment of its pathway.

1. adenylosuccinate synthase (ADSS), EC 6.3.4.4
   L-Aspartate + GTP + IMP → N6-(1,2-Dicarboxyethyl)-AMP + GDP + 2 H+ + Phosphate  (cytosol)
   Genes: ADSS2 or ADSS1 or ADSS1

2. phosphoribosylaminoimidazolecarboxamide formyltransferase (AICART), EC 2.1.2.3
   10-Formyltetrahydrofolate + 5-Amino-1-(5-Phospho-D-ribosyl)imidazole-4-carboxamide ⇌ 5-Formamido-1-(5-phospho-D-ribosyl)imidazole-4-carboxamide + 5,6,7,8-Tetrahydrofolate  (cytosol)
   Genes: ATIC

3. IMP cyclohydrolase (IMPC), EC 2.1.2.3, 3.5.4.10
   H2O + IMP ⇌ 5-Formamido-1-(5-phospho-D-ribosyl)imidazole-4-carboxamide  (cytosol)
   Genes: ATIC

4. phosphoribosylglycinamide formyltransferase (GARFT), EC 2.1.2.2
   10-Formyltetrahydrofolate + N1-(5-Phospho-D-ribosyl)glycinamide ⇌ N2-Formyl-N1-(5-phospho-D-ribosyl)glycinamide + H+ + 5,6,7,8-Tetrahydrofolate  (cytosol)
   Genes: GART or GART

5. phosphoribosylformylglycinamidine synthase (PRFGS), EC 6.3.5.3
   ATP + N2-Formyl-N1-(5-phospho-D-ribosyl)glycinamide + L-Glutamine + H2O → ADP + 2-(Formamido)-N1-(5-phospho-D-ribosyl)acetamidine + L-Glutamate + H+ + Phosphate  (cytosol)
   Genes: PFAS

6. phosphoribosylaminoimidazole synthase (PRAIS), EC 6.3.3.1
   ATP + 2-(Formamido)-N1-(5-phospho-D-ribosyl)acetamidine → ADP + 5-amino-1-(5-phospho-D-ribosyl)imidazole + 2 H+ + Phosphate  (cytosol)
   Genes: GART or GART

7. CTP synthase (glutamine) (CTPS2), EC 6.3.4.2
   ATP + L-Glutamine + H2O + UTP → ADP + CTP + L-Glutamate + 2 H+ + Phosphate  (cytosol)
   Genes: CTPS2 or CTPS2

8. dihydroorotase (DHORTS), EC 3.5.2.3
   (S)-Dihydroorotate + H2O ⇌ N-Carbamoyl-L-aspartate + H+  (cytosol)
   Genes: CAD

9. IMP dehydrogenase (IMPD), EC 1.1.1.205
   H2O + IMP + NAD+ → H+ + NADH + Xanthosine 5'-phosphate  (cytosol)
   Genes: IMPDH1 or IMPDH1 or IMPDH2

10. GMP synthase (GMPS2), EC 6.3.5.2
   ATP + L-Glutamine + H2O + Xanthosine 5'-phosphate → AMP + L-Glutamate + GMP + 2 H+ + Diphosphate  (cytosol)
   Genes: GMPS

11. orotidine-5'-phosphate decarboxylase (OMPDC), EC 4.1.1.23
   H+ + Orotidine 5'-phosphate → CO2 + UMP  (cytosol)
   Genes: UMPS

12. orotate phosphoribosyltransferase (ORPT), EC 2.4.2.10
   Orotidine 5'-phosphate + Diphosphate ⇌ Orotate + 5-Phospho-alpha-D-ribose 1-diphosphate  (cytosol)
   Genes: UMPS

13. glutamine phosphoribosyldiphosphate amidotransferase (GLUPRT), EC 2.4.2.14
   L-Glutamine + H2O + 5-Phospho-alpha-D-ribose 1-diphosphate → L-Glutamate + Diphosphate + 5-Phospho-beta-D-ribosylamine  (cytosol)
   Genes: PPAT

14. phosphoribosylglycinamide synthase (PRAGSr), EC 6.3.4.13
   ATP + Glycine + 5-Phospho-beta-D-ribosylamine ⇌ ADP + N1-(5-Phospho-D-ribosyl)glycinamide + H+ + Phosphate  (cytosol)
   Genes: GART or GART